methylerythritol phosphate pathway II in an organism or community that the file does not name
Subsystem of filtered-Reactions.tbl (DriesClose/Validation-PaRMMoSaHN), a genome-scale metabolic model of an organism or community that the file does not name. It holds 11 reactions and 7 genes.

- CTP + 2-C-methyl-D-erythritol4-phosphate <-> PPi + 4--cytidine5-diphospho-2-C-methyl-D-erythritol in the cytosol. CTP: 2-C-Methyl-D-erythritol 4-phosphate cytidylyltransferase (EC 2.7.7.60), encoded by HFBJIN_01505.
- ATP + 4--cytidine5-diphospho-2-C-methyl-D-erythritol -> H+ + ADP + 2-phospho-4--cytidine5-diphospho-2-C-methyl-D-erythritol in the cytosol. ATP:4-(Cytidine 5'-diphospho)-2-C-methyl-D-erythritol 2-phosphotransferase (EC 2.7.1.148), encoded by HFBJIN_02250.
- 2-phospho-4--cytidine5-diphospho-2-C-methyl-D-erythritol -> CMP + 2-C-methyl-D-erythritol2-4-cyclodiphosphate in the cytosol. 2-Phospho-4-(cytidine 5'-diphospho)-2-C-methyl-D-erythritol CMP-lyase (cyclizing) (EC 4.6.1.12), encoded by HFBJIN_01505.
- 2-C-methyl-D-erythritol2-4-cyclodiphosphate + Protein dithiol -> H2O + 1-Hydroxy-2-methyl-2-butenyl 4-diphosphate + Protein disulfide in the cytosol. (E)-4-hydroxy-3-methylbut-2-en-1-yl-diphosphate:protein-disulfide (EC 1.17.7.1, 1.17.4.3), encoded by HFBJIN_06730.
- H+ + NADPH + 1-Hydroxy-2-methyl-2-butenyl 4-diphosphate -> H2O + NADP + Isopentenyldiphosphate in the cytosol. isopentenyl-diphosphate:NAD(P)+ oxidoreductase (EC 1.17.7.4, 1.17.1.2), encoded by HFBJIN_02735 or HFBJIN_13280.
- H+ + NADPH + 1-Hydroxy-2-methyl-2-butenyl 4-diphosphate -> H2O + NADP + DMAPP in the cytosol. dimethyallyl diphosphate:NADP+ oxidoreductase (EC 1.17.7.4, 1.17.1.2), encoded by HFBJIN_02735 or HFBJIN_13280.
- H2O + NAD + DMAPP -> H+ + NADH + 1-Hydroxy-2-methyl-2-butenyl 4-diphosphate in the cytosol. 1-hydroxy-2-methyl-2-(E)-butenyl 4-diphosphate reductase (dmpp) (EC 1.17.7.4, 1.17.1.2), encoded by HFBJIN_02735 or HFBJIN_13280.
- H+ + NADH + 1-Hydroxy-2-methyl-2-butenyl 4-diphosphate -> H2O + NAD + Isopentenyldiphosphate in the cytosol. isopentenyl-diphosphate:NAD+ oxidoreductase (EC 1.17.7.4, 1.17.1.2), encoded by HFBJIN_02735 or HFBJIN_13280.
- 2 H+ + 2-C-methyl-D-erythritol2-4-cyclodiphosphate + 2 Reducedferredoxin -> H2O + 1-Hydroxy-2-methyl-2-butenyl 4-diphosphate + 2 Oxidizedferredoxin in the cytosol. (E)-4-hydroxy-3-methylbut-2-enyl-diphosphate synthase (EC 1.17.7.3), encoded by HFBJIN_06730.
- H+ + Pyruvate + Glyceraldehyde3-phosphate -> CO2 + 1-deoxy-D-xylulose5-phosphate in the cytosol. 1-Deoxy-D-xylulose-5-phosphate pyruvate-lyase (carboxylating) (EC 2.2.1.7, 4.1.3.37), encoded by HFBJIN_08795.
- NADP + 2-C-methyl-D-erythritol4-phosphate <-> H+ + NADPH + 1-deoxy-D-xylulose5-phosphate in the cytosol. 1-Deoxy-D-xylulose-5-phosphate isomeroreductase (EC 1.1.1.267), encoded by HFBJIN_06720.

Genes: HFBJIN_01505, HFBJIN_02250, HFBJIN_08795, HFBJIN_06720, HFBJIN_02735, HFBJIN_13280, HFBJIN_06730